One subsystem of AGORA2 Salmonella enterica subsp enterica serovar Montevideo str 80959 06, a genome-scale metabolic model of Salmonella enterica subsp enterica serovar Montevideo str 80959 06, version 2.01: 13 reactions and 14 genes.

reaction | equation | compartment | EC | gene rule | PMID
3,4-Dihydroxy-2-butanone-4-phosphate synthase | D-ribulose 5-phosphate(2-) → 3,4-dihydroxy-2-butanone 4-phosphate + Formate + H+ | cytosol | 4.1.99.12 | 763922.3.30_6.peg | -
riboflavin synthase | 4-(1-D-Ribitylamino)-5-aminouracil + 3,4-dihydroxy-2-butanone 4-phosphate → 6,7-Dimethyl-8-(1-D-ribityl)lumazine + 2 H2O + phosphate | cytosol | 2.5.1.9 | 763922.3.3649_8.peg | -
riboflavin synthase | 2 6,7-Dimethyl-8-(1-D-ribityl)lumazine → 4-(1-D-Ribitylamino)-5-aminouracil + Riboflavin | cytosol | 2.5.1.9 | 763922.3.4152_10.peg | -
Riboflavin Kinase | ATP + Riboflavin → ADP + FMN + H+ | cytosol | 2.7.1.26 | 763922.3.1991_19_17.peg | -
FMN Adenylyltransferase | ATP + FMN + H+ → FAD + Diphosphate | cytosol | 2.7.7.2 | 763922.3.1991_19_17.peg | -
diaminohydroxyphosphoribosylaminopryrimidine deaminase (25drapp) | 2,5-Diamino-6-(ribosylamino)-4-(3H)-pyrimidinone 5-phosphate + H2O + H+ → 5-Amino-6-(5-phosphoribosylamino)uracil + Ammonium | cytosol | 3.5.4.26 | 763922.3.3648_2_5.peg | -
5-amino-6-(5-phosphoribosylamino)uracil reductase | 5-Amino-6-(5-phosphoribosylamino)uracil + H+ + NADPH → 5-Amino-6-(5-phosphoribitylamino)uracil + NADP+ | cytosol | 1.1.1.193 | 763922.3.3648_2_5.peg | -
pyrimidine phosphatase | 5-Amino-6-(5-phosphoribitylamino)uracil + H2O → 4-(1-D-Ribitylamino)-5-aminouracil + phosphate | cytosol | 3.1.3.- | - | -
Ferroxidase | 4 Fe2+ + 4 H+ + O2 → 4 Fe3+ + 2 H2O | cytosol | 1.16.3.1 | SEEM906_RS33195 | -
GTP cyclohydrolase II | GTP + 3 H2O → 2,5-Diamino-6-hydroxy-4-(5-phosphoribosylamino)-pyrimidine + Formate + 2 H+ + Diphosphate | cytosol | 3.5.4.25 | 763922.3.3819.peg | -
diaminohydroxyphosphoribosylaminopyrimidine deaminase | 2,5-Diamino-6-hydroxy-4-(5-phosphoribosylamino)-pyrimidine + H2O + H+ → 5-Amino-6-(5-phosphoribosylamino)uracil + Ammonium | cytosol | 3.5.4.26 | SEEM906_RS40635 and SEEM906_RS40635 | -
GTP diphosphokinase | ATP + GTP → AMP + Guanosine 3-diphosphate 5-triphosphate + H+ | cytosol | 2.7.6.5 | SEEM906_RS24725 or SEEM906_RS39590 | -
5-Nucleotidase (dTMP) | H2O + NMN → phosphate + N-Ribosylnicotinamide | cytosol | 3.1.3.35, 3.1.3.5, 3.1.3.89 | (SEEM906_RS32780 or SEEM906_RS37010 or SEEM906_RS41010) or SEEM906_RS28840 | -

Genes: 763922.3.3648_2_5.peg, 763922.3.30_6.peg, SEEM906_RS40635, SEEM906_RS33195, 763922.3.1991_19_17.peg, 763922.3.3819.peg, SEEM906_RS24725, SEEM906_RS39590, SEEM906_RS32780, SEEM906_RS37010, SEEM906_RS41010, SEEM906_RS28840, 763922.3.3649_8.peg, 763922.3.4152_10.peg

Subsystem: Vitamin B2 metabolism